One subsystem of Path2Models BMID000000140585, a genome-scale metabolic model of Francisella tularensis subsp. tularensis (strain WY96-3418): 31 reactions and 30 genes.
The model assigns no subsystems; reactions are grouped by the KEGG pathway of their KEGG reaction, so a group may be only a fragment of its pathway. Arrows are two-way because the pipeline did not curate directions.

reaction | equation | compartment | EC | gene rule | PMID
acetyl-CoA:phosphate acetyltransferase | CoA + acetyl phosphate(2-) <-> acetyl-CoA(4-) + phosphate | intracellular | 2.3.1.8 | FTW_1992 | -
acetyl-CoA:enzyme N6-(dihydrolipoyl)lysine S-acetyltransferase | dihydrolipoylprotein + acetyl-CoA(4-) <-> CoA + [Dihydrolipoyllysine-residue acetyltransferase] S-acetyldihydrolipoyllysine | intracellular | 2.3.1.12 | FTW_0809 or FTW_0808 or FTW_0810 | -
R03270 | H(+) + [Dihydrolipoyllysine-residue acetyltransferase] S-acetyldihydrolipoyllysine + Thiamine diphosphate <-> 2-Hydroxyethyl-ThPP + Enzyme N6-(lipoyl)lysine | intracellular | 1.2.4.1 | FTW_0808 or FTW_0809 or FTW_0810 | -
pyruvate:thiamin diphosphate acetaldehydetransferase (decarboxylating) | H(+) + H(+) + pyruvate + Thiamine diphosphate <-> CO(2) + 2-Hydroxyethyl-ThPP | intracellular | 1.2.4.1, 2.2.1.6, 4.1.1.1 | FTW_0808 or FTW_1087 or FTW_0809 or FTW_0810 | -
ATP:oxaloacetate carboxy-lyase (transphosphorylating;phosphoenolpyruvate-forming) | CO(2) + ADP + phosphoenolpyruvate <-> ATP + oxaloacetate | intracellular | 4.1.1.49 | FTW_1621 | -
(S)-malate:NAD+ oxidoreductase | H(+) + NADH(2-) + oxaloacetate <-> NAD(+) + (S)-malate | intracellular | 1.1.1.299, 1.1.1.37, 1.1.1.38 | FTW_1007 | -
(S)-malate hydro-lyase (fumarate-forming) | H2O + fumarate(2-) <-> (S)-malate | intracellular | 4.2.1.2 | FTW_0335 or FTW_1779 | -
(S)-malate:NAD+ oxidoreductase (decarboxylating) | NAD(+) + (S)-malate <-> NADH(2-) + CO(2) + pyruvate | intracellular | 1.1.1.38, 1.1.1.39, 1.1.1.40, 4.1.1.3 | FTW_1262 | -
pyruvate:ferredoxin 2-oxidoreductase (CoA-acetylating) | H(+) + CO(2) + reduced ferredoxin + acetyl-CoA(4-) <-> CoA + oxidized ferredoxin + pyruvate | intracellular | 1.2.7.-, 1.2.7.1 | FTW_0808 or FTW_0809 or FTW_0810 | -
ATP:pyruvate 2-O-phosphotransferase | pyruvate + ATP <-> H(+) + ADP + phosphoenolpyruvate | intracellular | 2.7.1.40 | FTW_0525 or FTW_1707 | -
ATP:pyruvate,phosphate phosphotransferase | pyruvate + ATP + phosphate <-> H(+) + diphosphate(3-) + AMP + phosphoenolpyruvate | intracellular | 2.7.9.1 | FTW_1867 | -
NTP:pyruvate O2-phosphotransferase | pyruvate + ribonucleoside triphosphate <-> ribonucleoside diphosphate + phosphoenolpyruvate | intracellular | 2.7.1.40 | FTW_0525 | -
phosphate:oxaloacetate carboxy-lyase (adding phosphate;phosphoenolpyruvate-forming) | H(+) + oxaloacetate + phosphate <-> CO(2) + H2O + phosphoenolpyruvate | intracellular | 4.1.1.31 | FTW_1621 | -
GTP:oxaloacetate carboxy-lyase (adding GTP;phosphoenolpyruvate-forming) | H(+) + oxaloacetate + GTP <-> CO(2) + GDP(2-) + phosphoenolpyruvate | intracellular | 4.1.1.32 | FTW_1621 | -
ITP:oxaloacetate carboxy-lyase (adding ITP; phosphoenolpyruvate-forming) | H(+) + CO(2) + phosphoenolpyruvate + IDP <-> ITP(3-) + oxaloacetate | intracellular | 4.1.1.32, 4.1.1.49 | FTW_1621 | -
(S)-Lactate:oxaloacetate oxidoreductase | pyruvate + (S)-malate <-> (S)-lactate + oxaloacetate | intracellular | 1.1.99.7 | FTW_1032 or FTW_1782 | -
(S)-Lactate:ferricytochrome-c 2-oxidoreductase | 2 H(+) + pyruvate + 2 ferrocytochrome c <-> (S)-lactate + 2 ferricytochrome c | intracellular | 1.1.2.3 | FTW_1032 or FTW_1782 | -
(S)-Lactate:NAD+ oxidoreductase | H(+) + NADH(2-) + pyruvate <-> (S)-lactate + NAD(+) | intracellular | 1.1.1.27 | FTW_1032 or FTW_1782 | -
Acetaldehyde:NAD+ oxidoreductase | H2O + acetaldehyde + NAD(+) <-> 2 H(+) + NADH(2-) + acetate | intracellular | 1.17.1.4, 1.2.1.18, 1.2.1.19, 1.2.1.21, 1.2.1.22, 1.2.1.24, 1.2.1.28, 1.2.1.3, 1.2.1.31, 1.2.1.32, 1.2.1.36, 1.2.1.39, 1.2.1.41, 1.2.1.46, 1.2.1.47, 1.2.1.48, 1.2.1.5, 1.2.1.69, 1.2.1.8, 1.5.1.12 | FTW_0988 | -
ATP:acetate phosphotransferase | acetyl phosphate(2-) + ADP <-> acetate + ATP | intracellular | 2.7.2.1, 2.7.2.15 | FTW_1991 | -
Acetaldehyde:NADP+ oxidoreductase | H2O + NADP(+) + acetaldehyde <-> 2 H(+) + acetate + NADPH | intracellular | 1.2.1.3, 1.2.1.4, 1.2.1.5 | FTW_0988 | -
diphosphate:acetate phosphotransferase | acetyl phosphate(2-) + phosphate <-> diphosphate(3-) + acetate | intracellular | 2.7.2.12 | FTW_1991 | -
enzyme N6-(dihydrolipoyl)lysine:NAD+ oxidoreductase | H(+) + NADH(2-) + Enzyme N6-(lipoyl)lysine <-> dihydrolipoylprotein + NAD(+) | intracellular | 1.8.1.4 | FTW_0810 or FTW_0152 or FTW_0153 or FTW_0808 or FTW_0809 | -
(S)-malate:NADP+ oxidoreductase | H(+) + oxaloacetate + NADPH <-> NADP(+) + (S)-malate | intracellular | 1.1.1.299, 1.1.1.82 | FTW_1007 | -
ATP:pyruvate,water phosphotransferase | H2O + pyruvate + ATP <-> 2 H(+) + AMP + phosphoenolpyruvate + phosphate | intracellular | 2.7.9.2 | FTW_0525 | -
Acetyl-CoA:formate C-acetyltransferase | CoA + pyruvate <-> acetyl-CoA(4-) + formate | intracellular | 1.97.1.4, 2.3.1.54 | FTW_0808 or FTW_0809 or FTW_0810 | -
acetyl-CoA:3-methyl-2-oxobutanoate C-acetyltransferase (thioester-hydrolysing, carboxymethyl-forming) | H2O + acetyl-CoA(4-) + 3-methyl-2-oxobutanoate <-> H(+) + CoA + (2S)-2-isopropylmalate(2-) | intracellular | 2.3.3.13, 4.1.3.12 | FTW_1869 | -
Acetyl-CoA:carbon-dioxide ligase (ADP-forming) | H(+) + malonyl-CoA(5-) + ADP + phosphate <-> acetyl-CoA(4-) + ATP + bicarbonate | intracellular | 6.4.1.2 | FTW_0793 or FTW_1597 or FTW_1598 or FTW_1706 | -
(R)-S-Lactoylglutathione methylglyoxal-lyase (isomerizing) | methylglyoxal + glutathione <-> (R)-S-lactoylglutathionate(1-) | intracellular | 4.4.1.5 | FTW_0734 | -
(R)-S-Lactoylglutathione hydrolase | H(+) + (R)-lactate + glutathione <-> (R)-S-lactoylglutathionate(1-) + H2O | intracellular | 3.1.2.6 | FTW_0483 | -
Succinate:ubiquinone oxidoreductase | succinate(2-) + Ubiquinone <-> Ubiquinol + fumarate(2-) | intracellular | 1.3.5.1 | FTW_0148 or FTW_0149 or FTW_0150 or FTW_0151 | -

Genes: FTW_0988, FTW_0808, FTW_1087, FTW_0809, FTW_0810, FTW_0525, FTW_1707, FTW_0152, FTW_0153, FTW_1621, FTW_0335, FTW_1779, FTW_1007, FTW_1869, FTW_1992, FTW_1991, FTW_1867, FTW_0734, FTW_0483, FTW_1262, FTW_1032, FTW_1782, FTW_0793, FTW_1597, FTW_1598, FTW_1706, FTW_0148, FTW_0149, FTW_0150, FTW_0151

Subsystem: Pyruvate metabolism